One subsystem of KBase model GCF_000590555.1, a genome-scale metabolic model of Corynebacterium argentoratense DSM 44202: 4 reactions and 4 genes.
The model file names no subsystems; reactions are grouped by the subsystem or pathway that their identifiers have in BiGG, VMH, KEGG or MetaCyc, so a group may be only a fragment of its pathway.

reaction | equation | compartment | EC | gene rule | PMID
rxn01203 | 2,4-Dihydroxyhept-2-enedioate → Pyruvate + 4-Oxobutanoate | cytosol | 4.1.2.- | CARG_RS02865 | -
5-carboxymethyl-2-hydroxymuconic-semialdehyde:NAD+ oxidoreductase | H2O + NAD + 5-Carboxymethyl-2-hydroxymuconic semialdehyde → NADH + 2 H+ + 5-Carboxymethyl-2-hydroxymuconate | cytosol | 1.1.1.312, 1.2.1.45, 1.2.1.60 | hpaE [CARG_RS02880] | -
5-Carboxymethyl-2-hydroxymuconate delta2,delta4-2-oxo,delta3-isomerase | 5-Carboxymethyl-2-hydroxymuconate ⇌ 5-Carboxy-2-oxohept-3-enedioate | cytosol | 5.3.3.10 | CARG_RS02890 | -
rxn02883 | 2,4-Dihydroxyhept-2-enedioate → H2O + 2-Oxohept-3-enedioate | cytosol | 4.2.1.- | CARG_RS02870 | -

Genes: CARG_RS02865, CARG_RS02890, hpaE, CARG_RS02870

Subsystem: Tyrosine metabolism